Drug metabolism in Escherichia coli 10 0821 (part 2 of 2)
Subsystem of AGORA2 Escherichia coli 10 0821, a genome-scale metabolic model of Escherichia coli 10 0821, version 2.01. It holds 184 reactions and 5 genes.

94. M2 Glucuronide beta-glucuronidase (GMFL_MII_GLC_GLCAASE)
   M2 Glucuronide + H2O => D-glucuronate + Gemfibrozil M2 (Benzyl Alcohol Metabolite) + H+  (cytosol)
   Genes: 1005469.3.2263_56.peg or 1005469.3.2264_56.peg

95. M1 Glucuronide beta-glucuronidase (GMFL_MI_GLC_GLCAASE)
   M1 Glucuronide + H2O => D-glucuronate + Gemfibrozil M1 (4-Ring Hydroxylated Metabolite) + H+  (cytosol)
   Genes: 1005469.3.2263_56.peg or 1005469.3.2264_56.peg

96. glucuronide-thiomethyl-acetaminophen conjugate beta-glucuronidase (GTACMP_GLCAASE)
   glucuronide-thiomethyl-acetaminophen conjugate + H2O => D-glucuronate + thiomethyl-conjugate-acetaminophen  (cytosol)
   Genes: 1005469.3.2263_56.peg or 1005469.3.2264_56.peg

97. H+/K+ Gastric/Non-Gastric P-ATPase And ABC ATPase, periplasmatic (HKtpp), EC 3.6.3.10, 3.6.3.12
   ATP [cytosol] + H2O [cytosol] + potassium [periplasm] => ADP [cytosol] + H+ [periplasm] + potassium [cytosol] + phosphate [cytosol]

98. Hesperetin 3 7-Diglucuronide beta-glucuronidase (HST_37_DIGLC_GLCAASE)
   H2O + Hesperetin 3,7-Diglucuronide => D-glucuronate + Hesperetin 7-O-Glucuronide (Aglycone Of Hesperidin)  (cytosol)
   Genes: 1005469.3.2263_56.peg or 1005469.3.2264_56.peg

99. Hesperetin 7-O-Glucuronide (Aglycone Of Hesperidin) beta-glucuronidase (HST_7_GLC_GLCAASE)
   H2O + Hesperetin 7-O-Glucuronide (Aglycone Of Hesperidin) => D-glucuronate + Hesperetin  (cytosol)
   Genes: 1005469.3.2263_56.peg or 1005469.3.2264_56.peg

100. Hesperetin 3 7-Diglucuronide beta-glucuronidase (HST_37_DIGLC_GLCAASE2)
   H2O + Hesperetin 3,7-Diglucuronide => D-glucuronate + Hesperetin 3-O-Glucuronide (Aglycone Of Hesperidin)  (cytosol)
   Genes: 1005469.3.2263_56.peg or 1005469.3.2264_56.peg

101. Hesperetin 3-O-Glucuronide (Aglycone Of Hesperidin) beta-glucuronidase (HST_3_GLC_GLCAASE)
   H2O + Hesperetin 3-O-Glucuronide (Aglycone Of Hesperidin) => D-glucuronate + Hesperetin  (cytosol)
   Genes: 1005469.3.2263_56.peg or 1005469.3.2264_56.peg

102. Hesperetin 3-O-Glucuronide 7-Sulfate beta-glucuronidase (HST_3GLC_7S_GLCAASE)
   H2O + Hesperetin 3-O-Glucuronide 7-Sulfate => D-glucuronate + H+ + Hesperetin 7-O-Sulfate  (cytosol)
   Genes: 1005469.3.2263_56.peg or 1005469.3.2264_56.peg

103. Hesperetin 7-O-Glucuronide 3-Sulfate beta-glucuronidase (HST_7GLC_3S_GLCAASE)
   H2O + Hesperetin 7-O-Glucuronide 3-Sulfate => D-glucuronate + H+ + Hesperetin 3-O-Sulfate  (cytosol)
   Genes: 1005469.3.2263_56.peg or 1005469.3.2264_56.peg

104. ibuprofen acyl glucuronide beta-glucuronidase (IBUPGLUC_GLCAASE)
   H2O + ibuprofen acyl glucuronide => D-glucuronate + H+ + ibuprofen-S  (cytosol)
   Genes: 1005469.3.2263_56.peg or 1005469.3.2264_56.peg

105. Indomethacin Glucuronide beta-glucuronidase (IMN_GLC_GLCAASE)
   H2O + Indomethacin Glucuronide => D-glucuronate + H+ + Indomethacin  (cytosol)
   Genes: 1005469.3.2263_56.peg or 1005469.3.2264_56.peg

106. Indanyl Glucuronide M1 beta-glucuronidase (INV_M1_GLCAASE)
   H2O + Indanyl Glucuronide M1 => D-glucuronate + H+ + Indinavir  (cytosol)
   Genes: 1005469.3.2263_56.peg or 1005469.3.2264_56.peg

107. 5-aminosalicylic acid acetylation (ISNZDAc)
   Acetyl-CoA + Isoniazid <=> N-Acetylisoniazid + CoA  (cytosol)
   Genes: 1005469.3.2096_48.peg or 1005469.3.2097_48.peg

108. Isosorbide 5-Mononitrate 2-Beta-D-Glucuronide beta-glucuronidase (ISOSORBIDE_5MN_GLC_GLCAASE)
   H2O + Isosorbide 5-Mononitrate 2-Beta-D-Glucuronide => D-glucuronate + Isosorbide 5-Mononitrate  (cytosol)
   Genes: 1005469.3.2263_56.peg or 1005469.3.2264_56.peg

109. Ketoprofen Glucuronide beta-glucuronidase (KPROFEN_GLC_GLCAASE)
   H2O + Ketoprofen Glucuronide => D-glucuronate + H+ + Ketoprofen (2-(3-Benzoylphenyl)Propionic Acid)  (cytosol)
   Genes: 1005469.3.2263_56.peg or 1005469.3.2264_56.peg

110. Losartan-N1-glucuronide beta-glucuronidase (LSTN1GLUC_GLCAASE)
   H2O + Losartan-N1-glucuronide => D-glucuronate + H+ + Losartan  (cytosol)
   Genes: 1005469.3.2263_56.peg or 1005469.3.2264_56.peg

111. Losartan-M4 (glucuronide derivative) beta-glucuronidase (LSTNM4_GLCAASE)
   H2O + Losartan-M4 (glucuronide derivative) => D-glucuronate + H+ + Losartan-E3174/ losartan-M6  (cytosol)
   Genes: 1005469.3.2263_56.peg or 1005469.3.2264_56.peg

112. Losartan-N2-glucuronide / Losartan-M7 beta-glucuronidase (LSTNM7_GLCAASE)
   H2O + Losartan-N2-glucuronide / Losartan-M7 => D-glucuronate + H+ + Losartan  (cytosol)
   Genes: 1005469.3.2263_56.peg or 1005469.3.2264_56.peg

113. Midazolam-glucuronide beta-glucuronidase (MDZGLC_GLCAASE)
   H2O + Midazolam-Glucuronide => D-glucuronate + H+ + Midazolam  (cytosol)
   Genes: 1005469.3.2263_56.peg or 1005469.3.2264_56.peg

114. Midazolam Glucuronide beta-glucuronidase (MDZ_GLC_GLCAASE)
   H2O + Midazolam Glucuronide => D-glucuronate + Midazolam  (cytosol)
   Genes: 1005469.3.2263_56.peg or 1005469.3.2264_56.peg

115. Misonidazole Glucuronide beta-glucuronidase (MISO_GLC_GLCAASE)
   H2O + Misonidazole Glucuronide => D-glucuronate + Misonidazole  (cytosol)
   Genes: 1005469.3.2263_56.peg or 1005469.3.2264_56.peg

116. Morphine 3-Glucuronide beta-glucuronidase (MRPHN_3GLC_GLCAASE)
   H2O + Morphine 3-Glucuronide => D-glucuronate + H+ + Morphine  (cytosol)
   Genes: 1005469.3.2263_56.peg or 1005469.3.2264_56.peg

117. Morphine 6-Glucuronide beta-glucuronidase (MRPHN_6GLC_GLCAASE)
   H2O + Morphine 6-Glucuronide => D-glucuronate + H+ + Morphine  (cytosol)
   Genes: 1005469.3.2263_56.peg or 1005469.3.2264_56.peg

118. Metronidazole Beta-D-Glucuronide beta-glucuronidase (MTZ_GLC_GLCAASE)
   H2O + Metronidazole Beta-D-Glucuronide => D-glucuronate + Metronidazole  (cytosol)
   Genes: 1005469.3.2263_56.peg or 1005469.3.2264_56.peg

119. Nisoldipine (M5) Glucuronide beta-glucuronidase (NSLDP_M5_GLC_GLCAASE)
   H2O + Nisoldipine (M5) Glucuronide => D-glucuronate + H+ + Nisoldipine (M5)  (cytosol)
   Genes: 1005469.3.2263_56.peg or 1005469.3.2264_56.peg

120. Norverapamil Glucuronide beta-glucuronidase (NVERP_GLC_GLCAASE)
   H2O + H+ + Norverapamil Glucuronide => D-glucuronate + Norverapamil  (cytosol)
   Genes: 1005469.3.2263_56.peg or 1005469.3.2264_56.peg

121. beta-glucuronidase reaction product export Norverapamil, periplasmatic (NVERPtepp)
   Norverapamil [cytosol] => Norverapamil [periplasm]

122. Nitrazepam Microbiota nitroreduction, periplasmatic (NZP_NRepp)
   3 H+ [periplasm] + 3 NADPH [cytosol] + Nitrazepam, Benzalin, Neozepam [periplasm] <=> 7-Amino Nitrozepam [periplasm] + 2 H2O [periplasm] + 3 NADP+ [cytosol]

123. N-Hydroxylated Phenacetin Glucuronide beta-glucuronidase (N_OH_PHTN_GLC_GLCAASE)
   N-Hydroxylated Phenacetin Glucuronide + H2O => N-Hydroxylated Phenacetin + D-glucuronate  (cytosol)
   Genes: 1005469.3.2263_56.peg or 1005469.3.2264_56.peg

124. O-Desmethylepigalantamine Glucuronide beta-glucuronidase (ODSM_EGLTMN_GLC_GLCAASE)
   H2O + O-Desmethylepigalantamine Glucuronide => D-glucuronate + O-Desmethylepigalantamine  (cytosol)
   Genes: 1005469.3.2263_56.peg or 1005469.3.2264_56.peg

125. O-Desmethylgalantamine Glucuronide beta-glucuronidase (ODSM_GLTMN_GLC_GLCAASE)
   H2O + O-Desmethylgalantamine Glucuronide => D-glucuronate + O-Desmethylgalantamine  (cytosol)
   Genes: 1005469.3.2263_56.peg or 1005469.3.2264_56.peg

126. Etravarine Monohydroxylated Glucuronide (M7) beta-glucuronidase (OH_ETR_GLC_GLCAASE)
   H2O + Etravarine Monohydroxylated Glucuronide (M7) => D-glucuronate + H+ + Etravarine Monohydroxylated (M1, M2, M3)  (cytosol)
   Genes: 1005469.3.2263_56.peg or 1005469.3.2264_56.peg

127. Phenobarbital O-Glucuronide beta-glucuronidase (OH_PBL_GLC_GLCAASE)
   H2O + Phenobarbital O-Glucuronide => D-glucuronate + P-Hydroxyphenobarbital  (cytosol)
   Genes: 1005469.3.2263_56.peg or 1005469.3.2264_56.peg

128. 3-(3-Hydroxyphenyl)Propionate Glucuronide beta-glucuronidase (PHPPA_GLC_GLCAASE)
   H2O + 3-(3-Hydroxyphenyl)Propionate Glucuronide => D-glucuronate + p-hydroxyphenylpropionic acid  (cytosol)
   Genes: 1005469.3.2263_56.peg or 1005469.3.2264_56.peg

129. Phenacetin Glucuronide beta-glucuronidase (PHTN_GLC_GLCAASE)
   H2O + Phenacetin Glucuronide => N-Hydroxylated Phenacetin + D-glucuronate  (cytosol)
   Genes: 1005469.3.2263_56.peg or 1005469.3.2264_56.peg

130. Probenecid Acyl Beta-D-Glucuronide beta-glucuronidase (PROB_GLC_GLCAASE)
   H2O + Probenecid Acyl Beta-D-Glucuronide => D-glucuronate + H+ + Probenecid  (cytosol)
   Genes: 1005469.3.2263_56.peg or 1005469.3.2264_56.peg

131. Prontosil Glucuronide beta-glucuronidase (PRONT_GLC_GLCAASE)
   H2O + Prontosil Glucuronide => D-glucuronate + Prontosil  (cytosol)
   Genes: 1005469.3.2263_56.peg or 1005469.3.2264_56.peg

132. Propranolol Glucuronide beta-glucuronidase (PROPL_GLC_GLCAASE)
   H2O + Propranolol Glucuronide => D-glucuronate + Propranolol  (cytosol)
   Genes: 1005469.3.2263_56.peg or 1005469.3.2264_56.peg

133. Paroxetine Mii Glucuronide beta-glucuronidase (PRX_MII_GLC_GLCAASE)
   H2O + Paroxetine Mii Glucuronide => D-glucuronate + H+ + Paroxetine Mii  (cytosol)
   Genes: 1005469.3.2263_56.peg or 1005469.3.2264_56.peg

134. Paroxetine Mi Glucuronide beta-glucuronidase (PRX_MI_GLC_GLCAASE)
   H2O + Paroxetine Mi Glucuronide => D-glucuronate + H+ + Paroxetine Mi  (cytosol)
   Genes: 1005469.3.2263_56.peg or 1005469.3.2264_56.peg

135. pitavastatin-glucuronide beta-glucuronidase (PTVSTGLUC_GLCAASE)
   2 H2O + pitavastatin-glucuronide => 2 D-glucuronate + 2 H+ + pitavastatin  (cytosol)
   Genes: 1005469.3.2263_56.peg or 1005469.3.2264_56.peg

136. pravastatin glucuronide beta-glucuronidase (PVSGLUC_GLCAASE)
   H2O + pravastatin glucuronide => D-glucuronate + pravastatin  (cytosol)
   Genes: 1005469.3.2263_56.peg or 1005469.3.2264_56.peg

137. Lactam N-Glucuronide Of R406 beta-glucuronidase (R406_GLC_GLCAASE)
   H2O + Lactam N-Glucuronide Of R406 => D-glucuronate + H+ + R406  (cytosol)
   Genes: 1005469.3.2263_56.peg or 1005469.3.2264_56.peg

138. Glucuronide R529 beta-glucuronidase (R529_GLC_GLCAASE)
   H2O + Glucuronide R529 => D-glucuronate + H+ + R529  (cytosol)
   Genes: 1005469.3.2263_56.peg or 1005469.3.2264_56.peg

139. Regorafenib-glucuronide beta-glucuronidase (REGFNB_GLC_GLCAASE)
   H2O + regorafenib-N-ß-glucuronide => D-glucuronate + H+ + Regorafenib  (cytosol)
   Genes: 1005469.3.2263_56.peg or 1005469.3.2264_56.peg

140. Repaglinide Acyl-Beta-D-Glucuronide beta-glucuronidase (REP_GLC_GLCAASE)
   H2O + Repaglinide Acyl-Beta-D-Glucuronide => D-glucuronate + H+ + Repaglinide  (cytosol)
   Genes: 1005469.3.2263_56.peg or 1005469.3.2264_56.peg

141. SKF 104557 Carbamyl Glucuronide beta-glucuronidase (RPN_104557_CB_GLC_GLCAASE)
   H2O + SKF 104557 Carbamyl Glucuronide => CO2 + D-glucuronate + H+ + SKF 104557 (N-Despropyl Ropinirole)  (cytosol)
   Genes: 1005469.3.2263_56.peg or 1005469.3.2264_56.peg

142. SKF 96990 Glucuronide beta-glucuronidase (RPN_96990_GLC_GLCAASE)
   H2O + SKF 96990 Glucuronide => D-glucuronate + SKF 96990  (cytosol)
   Genes: 1005469.3.2263_56.peg or 1005469.3.2264_56.peg

143. SKF 89124 Glucuronide beta-glucuronidase (RPN_OH_GLC_GLCAASE)
   H2O + SKF 89124 Glucuronide => D-glucuronate + Hydroxy Ropinirole  (cytosol)
   Genes: 1005469.3.2263_56.peg or 1005469.3.2264_56.peg

144. rosuvastatin-glucuronide beta-glucuronidase (RSVGLUC_GLCAASE)
   2 H2O + rosuvastatin-glucuronide => 2 D-glucuronate + 2 H+ + rosuvastatin  (cytosol)
   Genes: 1005469.3.2263_56.peg or 1005469.3.2264_56.peg

145. R-6-Hydroxywarfarin Glucuronate beta-glucuronidase (R_6OH_WARF_GLC_GLCAASE)
   R-6-Hydroxywarfarin Glucuronate + H2O => R-6-Hydroxywarfarin + D-glucuronate + 2 H+  (cytosol)
   Genes: 1005469.3.2263_56.peg or 1005469.3.2264_56.peg

146. R-7-Hydroxy Warfarin Glucuronate beta-glucuronidase (R_7OH_WARF_GLC_GLCAASE)
   R-7-Hydroxy Warfarin Glucuronate + H2O => R-7-Hydroxywarfarin + D-glucuronate + 2 H+  (cytosol)
   Genes: 1005469.3.2263_56.peg or 1005469.3.2264_56.peg

147. R-8-Hydroxywarfarin Glucuronate beta-glucuronidase (R_8OH_WARF_GLC_GLCAASE)
   R-8-Hydroxywarfarin Glucuronate + H2O => R-8-Hydroxywarfarin + D-glucuronate + 2 H+  (cytosol)
   Genes: 1005469.3.2263_56.peg or 1005469.3.2264_56.peg

148. SCH 488128 beta-glucuronidase (SCH_488128_GLCAASE)
   H2O + SCH 488128 => Ezetimibe + D-glucuronate  (cytosol)
   Genes: 1005469.3.2263_56.peg or 1005469.3.2264_56.peg

149. SCH 57871 Glucuronide beta-glucuronidase (SCH_57871_GLC_GLCAASE)
   H2O + SCH 57871 Glucuronide => D-glucuronate + SCH 57871  (cytosol)
   Genes: 1005469.3.2263_56.peg or 1005469.3.2264_56.peg

150. Selenate reductase (2-demethylmenaquinone), periplasmatic (SELRdmqpp)
   2-Demethylmenaquinol 8 [cytosol] + selenate [periplasm] => 2-Demethylmenaquinone 8 [cytosol] + H2O [periplasm] + selenite [periplasm]

151. Selenate reductase (Menaquinol), periplasmatic (SELRmqpp)
   Menaquinol 8 [cytosol] + selenate [periplasm] => H2O [periplasm] + Menaquinone 8 [cytosol] + selenite [periplasm]

152. Nw 1689 Acyl Glucuronide beta-glucuronidase (SFND_1689_GLC_GLCAASE)
   H2O + Nw 1689 Acyl Glucuronide => D-glucuronate + H+ + Nw 1689 (N-Dealkylated Safinamide)  (cytosol)
   Genes: 1005469.3.2263_56.peg or 1005469.3.2264_56.peg

153. Sulfathiazole Glucuronide beta-glucuronidase (SFTZ_GLC_GLCAASE)
   H2O + Sulfathiazole Glucuronide => D-glucuronate + Sulfathiazole  (cytosol)
   Genes: 1005469.3.2263_56.peg or 1005469.3.2264_56.peg

154. simvastatin-acyl-glucuronide beta-glucuronidase (SIMVGLUC_GLCAASE)
   H2O + simvastatin-acyl-glucuronide => D-glucuronate + H+ + simvastatin dihydroxy acid form  (cytosol)
   Genes: 1005469.3.2263_56.peg or 1005469.3.2264_56.peg

155. 2-Sulfamoylacetylphenol Glucuronide beta-glucuronidase (SMAP_GLC_GLCAASE)
   H2O + 2-Sulfamoylacetylphenol Glucuronide => D-glucuronate + H+ + 2-Sulfamoylacetylphenol  (cytosol)
   Genes: 1005469.3.2263_56.peg or 1005469.3.2264_56.peg

156. SN38 glucuronide beta-glucuronidase (SN38G_GLCAASE)
   H2O + SN38 glucuronide => D-glucuronate + H+ + SN-38  (cytosol)
   Genes: 1005469.3.2263_56.peg or 1005469.3.2264_56.peg

157. Sulfinpyrazone Glucuronide beta-glucuronidase (SPZ_GLC_GLCAASE)
   H2O + Sulfinpyrazone Glucuronide => D-glucuronate + Sulfinpyrazone  (cytosol)
   Genes: 1005469.3.2263_56.peg or 1005469.3.2264_56.peg

158. Sulfinpyrazone Sulfone Glucuronide beta-glucuronidase (SPZ_SFN_GLC_GLCAASE)
   H2O + Sulfinpyrazone Sulfone Glucuronide => D-glucuronate + Sulfinpyrazone Sulfone  (cytosol)
   Genes: 1005469.3.2263_56.peg or 1005469.3.2264_56.peg

159. Sitagliptin M3 (Ether Glucuronide Conjugate Of A Hydroxylated Derivative) beta-glucuronidase (STG_M3_GLCAASE)
   H2O + Sitagliptin M3 (Ether Glucuronide Conjugate Of A Hydroxylated Derivative) => D-glucuronate + Sitagliptin  (cytosol)
   Genes: 1005469.3.2263_56.peg or 1005469.3.2264_56.peg

160. Sitagliptin M4 (N-Carbomyl Glucuronide Conjugate) beta-glucuronidase (STG_M4_GLCAASE)
   H2O + H+ + Sitagliptin M4 (N-Carbomyl Glucuronide Conjugate) => CO2 + D-glucuronate + Sitagliptin  (cytosol)
   Genes: 1005469.3.2263_56.peg or 1005469.3.2264_56.peg

161. S-4-Hydroxywarfarin Glucuronate beta-glucuronidase (S_4OH_WARF_GLC_GLCAASE)
   S-4-Hydroxywarfarin Glucuronate + H2O => S-4-Hydroxywarfarin + D-glucuronate + 2 H+  (cytosol)
   Genes: 1005469.3.2263_56.peg or 1005469.3.2264_56.peg

162. S-6-Hydroxywarfarin Glucuronate beta-glucuronidase (S_6OH_WARF_GLC_GLCAASE)
   S-6-Hydroxywarfarin Glucuronate + H2O => S-6-Hydroxywarfarin + D-glucuronate + 2 H+  (cytosol)
   Genes: 1005469.3.2263_56.peg or 1005469.3.2264_56.peg

163. N-(2-Methyl-3-Chlorophenyl)-Anthranilic Acid beta-glucuronidase (TAT_GLCAASE)
   H2O + N-(2-Methyl-3-Chlorophenyl)-Anthranilic Acid => D-glucuronate + H+ + Tolfenamic Acid  (cytosol)
   Genes: 1005469.3.2263_56.peg or 1005469.3.2264_56.peg

164. Troglitazone Glucuronide beta-glucuronidase (TGZ_GLC_GLCAASE)
   H2O + Troglitazone Glucuronide => D-glucuronate + Troglitazone  (cytosol)
   Genes: 1005469.3.2263_56.peg or 1005469.3.2264_56.peg

165. NAD(P) transhydrogenase, periplasmatic (THD2pp), EC 1.6.1.1
   2 H+ [periplasm] + NADH [cytosol] + NADP+ [cytosol] => 2 H+ [cytosol] + NAD+ [cytosol] + NADPH [cytosol]

166. N-(2-Hydroxymethyl-3-Chlorophenyl)-Anthranilic Acid beta-glucuronidase (TLF_A_M1_GLCAASE)
   H2O + N-(2-Hydroxymethyl-3-Chlorophenyl)-Anthranilic Acid => D-glucuronate + H+ + Tolfenamic Acid 2  (cytosol)
   Genes: 1005469.3.2263_56.peg or 1005469.3.2264_56.peg

167. N-(2-Hydroxymethyl-3-Chloro-4-Hydroxyphenyl)-Anthranilic Acid beta-glucuronidase (TLF_A_M2_GLCAASE)
   H2O + N-(2-Hydroxymethyl-3-Chloro-4-Hydroxyphenyl)-Anthranilic Acid => D-glucuronate + H+ + Tolfenamic Acid 2A  (cytosol)
   Genes: 1005469.3.2263_56.peg or 1005469.3.2264_56.peg

168. N-(2-Formyl-3-Chlorophenyl) Anthranilic Acid beta-glucuronidase (TLF_A_M3_GLCAASE)
   H2O + N-(2-Formyl-3-Chlorophenyl) Anthranilic Acid => D-glucuronate + H+ + Tolfenamic Acid 3  (cytosol)
   Genes: 1005469.3.2263_56.peg or 1005469.3.2264_56.peg

169. Tolfenamic Acid M4A beta-glucuronidase (TLF_A_M4A_GLCAASE)
   H2O + Tolfenamic Acid M4A => D-glucuronate + H+ + Tolfenamic Acid 1A  (cytosol)
   Genes: 1005469.3.2263_56.peg or 1005469.3.2264_56.peg

170. N-(2-Methyl-3- Chloro-4-Hydroxyphenyl)-Anthranilic Acid beta-glucuronidase (TLF_A_M4_GLCAASE)
   H2O + N-(2-Methyl-3- Chloro-4-Hydroxyphenyl)-Anthranilic Acid => D-glucuronate + H+ + Tolfenamic Acid 1A  (cytosol)
   Genes: 1005469.3.2263_56.peg or 1005469.3.2264_56.peg

171. Tolfenamic Acid M5A beta-glucuronidase (TLF_A_M5A_GLCAASE)
   H2O + Tolfenamic Acid M5A => D-glucuronate + Tolfenamic Acid 1B  (cytosol)
   Genes: 1005469.3.2263_56.peg or 1005469.3.2264_56.peg

172. Tolfenamic Acid M5B beta-glucuronidase (TLF_A_M5B_GLCAASE)
   H2O + Tolfenamic Acid M5B => D-glucuronate + N-(2-Methyl-3-Chloro-5-Hydroxyphenyl)-Anthranilic Acid  (cytosol)
   Genes: 1005469.3.2263_56.peg or 1005469.3.2264_56.peg

173. N-(2-Methyl-3-Chloro-5-Hydroxyphenyl)-Anthranilic Acid beta-glucuronidase (TLF_A_M5_GLCAASE)
   H2O + N-(2-Methyl-3-Chloro-5-Hydroxyphenyl)-Anthranilic Acid => D-glucuronate + H+ + Tolfenamic Acid 1B  (cytosol)
   Genes: 1005469.3.2263_56.peg or 1005469.3.2264_56.peg

174. N-(2-Carboxy-3-Chlorophenyl)-Anthranilic Acid beta-glucuronidase (TLF_A_M6_GLCAASE)
   H2O + N-(2-Carboxy-3-Chlorophenyl)-Anthranilic Acid => D-glucuronate + H+ + Tolfenamic Acid 4  (cytosol)
   Genes: 1005469.3.2263_56.peg or 1005469.3.2264_56.peg

175. N-(2-Methyl-3-Chloro-4-Metoxyphenyl)-Anthranilic Acid beta-glucuronidase (TLF_A_M9_GLCAASE)
   H2O + N-(2-Methyl-3-Chloro-4-Metoxyphenyl)-Anthranilic Acid => D-glucuronate + H+ + Tolfenamic Acid 1X  (cytosol)
   Genes: 1005469.3.2263_56.peg or 1005469.3.2264_56.peg

176. Telmisartan Glucuronide beta-glucuronidase (TLMS_GLC_GLCAASE)
   H2O + Telmisartan Glucuronide => D-glucuronate + H+ + Telmisartan  (cytosol)
   Genes: 1005469.3.2263_56.peg or 1005469.3.2264_56.peg

177. Tolcapone N-Acetyl Amino Glucuronide beta-glucuronidase (TOLCP_AC_GLC_GLCAASE)
   H2O + Tolcapone N-Acetyl Amino Glucuronide => D-glucuronate + Tolcapone N-Acetyl Amino Metabolite  (cytosol)
   Genes: 1005469.3.2263_56.peg or 1005469.3.2264_56.peg

178. Tolcapone Amine Glucuronide beta-glucuronidase (TOLCP_AM_GLC_GLCAASE)
   H2O + Tolcapone Amine Glucuronide => D-glucuronate + Tolcapone Amine Derivative  (cytosol)
   Genes: 1005469.3.2263_56.peg or 1005469.3.2264_56.peg

179. Tolcapone 3-Beta-D-Glucuronide beta-glucuronidase (TOLCP_GLC_GLCAASE)
   H2O + Tolcapone 3-Beta-D-Glucuronide => D-glucuronate + Tolcapone  (cytosol)
   Genes: 1005469.3.2263_56.peg or 1005469.3.2264_56.peg

180. Tempol 1-O-Glucuronide And 4-O-Glucoside beta-glucuronidase (TPNO_1GLC_4G_GLCAASE)
   H2O + Tempol 1-O-Glucuronide And 4-O-Glucoside => D-glucuronate + H+ + Tempol 4-O-Glucoside  (cytosol)
   Genes: 1005469.3.2263_56.peg or 1005469.3.2264_56.peg

181. Tempol 4-O-Glucuronide beta-glucuronidase (TPNO_4GLC_GLCAASE)
   H2O + Tempol 4-O-Glucuronide => D-glucuronate + H+ + Tempol Hydroxylamine  (cytosol)
   Genes: 1005469.3.2263_56.peg or 1005469.3.2264_56.peg

182. thiomethyl-sulphoxide-acetaminophen-glucuronide beta-glucuronidase (TSACMGLUC_GLCAASE)
   H2O + thiomethyl-sulphoxide-acetaminophen-glucuronide => D-glucuronate + thiomethyl-sulphoxide-conjugate-acetaminophen  (cytosol)
   Genes: 1005469.3.2263_56.peg or 1005469.3.2264_56.peg

183. Eltrombopag M3 (Glucuronide Conjugate) beta-glucuronidase (ELTR_M3_GLCAASE)
   2 S-Adenosyl-L-homocysteine + Eltrombopag M3 (Glucuronide Conjugate) + 4 H+ + 2 NADH => 2 S-Adenosyl-L-methionine + D-glucuronate + 2 NAD+ + Sb-611855 (Intermediate Of M3)  (cytosol)
   Genes: 1005469.3.2263_56.peg or 1005469.3.2264_56.peg

184. glucuronide-conjugate of 3-methoxy-acetaminophen beta-glucuronidase (GLC3MEACP_GLCAASE)
   S-Adenosyl-L-methionine + glucuronide-conjugate of 3-methoxy-acetaminophen + H2O => 3-methoxy-acetaminophen + S-Adenosyl-L-homocysteine + D-glucuronate + H+  (cytosol)
   Genes: 1005469.3.2263_56.peg or 1005469.3.2264_56.peg